Amino Acid Metabolism in an organism or community that the file does not name
Subsystem of lane122s000519_bin.1.s (franciscozorrilla/soil_auxo), a genome-scale metabolic model of an organism or community that the file does not name. It holds 9 reactions and 1 gene.
The model file names no subsystems; reactions are grouped by the subsystem or pathway that their identifiers have in BiGG, VMH, KEGG or MetaCyc, so a group may be only a fragment of its pathway.

1. Aminopeptidase (AMPEP1)
   Gly asn L + H2O <=> L-Asparagine + Glycine  (cytosol)

2. Aminopeptidase (AMPEP10)
   Gly asp L + H2O <=> L-Aspartate + Glycine  (cytosol)

3. Aminopeptidase (AMPEP13)
   Ala L asp L + H2O <=> L-Alanine + L-Aspartate  (cytosol)

4. L-alanine dehydrogenase (ALAD_L), EC 1.4.1.1
   L-Alanine + H2O + NAD+ => H+ + NADH + Ammonium + Pyruvate  (cytosol)
   Genes: NODE_12_length_95021_cov_11_032672_60

5. Aminopeptidase (AMPEP14)
   H2O + H+ + Met L ala L C8H16N2O3S <=> L-Alanine + L-Methionine  (cytosol)

6. Aminopeptidase (AMPEP5)
   Ala L glu L + H2O <=> L-Alanine + L-Glutamate  (cytosol)

7. Aminopeptidase (AMPEP8)
   Gly glu L + H2O <=> L-Glutamate + Glycine  (cytosol)

8. Aminopeptidase (AMPEP11)
   Gly pro L C7H12N2O3 + H2O => Glycine + H+ + L-Proline  (cytosol)

9. Phospho-threonine phosphatase (PTHRP)
   H2O + L-Threonine O-3-phosphate <=> Phosphate + L-Threonine  (cytosol)